One subsystem of 382_genome (pavan-kumar-s/community_modelling), a genome-scale metabolic model of an organism or community that the file does not name: 9 reactions and 17 genes.

- H+ + NADH + Menaquinone 7 => NAD + mql7 in the cytosol. quinone reductase (EC 7.1.1.2, 1.6.5.3), encoded by ((NODE_1_938512_936710 or NODE_1_936507_934981) and NODE_1_934971_933517 and (NODE_1_945021_943687 or NODE_1_1333870_1332242) and NODE_1_948538_947420 and (NODE_1_947311_945524 or NODE_1_1331184_1329481) and NODE_1_943637_943164 and NODE_1_940908_939934 and (NODE_1_1660105_1661016 or NODE_1_151279_153675 or NODE_1_153739_156111 or NODE_2_37061_39502 or NODE_2_274229_275530)) or NODE_1_3334507_3335034 or NODE_2_143262_142675.
- H+ + NADH + Chinone => NAD + Quinol in the cytosol. NADH:quinone oxidoreductase (EC 1.6.5.2), encoded by NODE_1_3334507_3335034 or NODE_2_143262_142675.
- H+ + NADH + 2-Demethylmenaquinone 8 => NAD + 2-Demethylmenaquinol 8 in the cytosol. quinone reductase (EC 7.1.1.2, 1.6.5.3), encoded by ((NODE_1_938512_936710 or NODE_1_936507_934981) and NODE_1_934971_933517 and (NODE_1_945021_943687 or NODE_1_1333870_1332242) and NODE_1_948538_947420 and (NODE_1_947311_945524 or NODE_1_1331184_1329481) and NODE_1_943637_943164 and NODE_1_940908_939934 and (NODE_1_1660105_1661016 or NODE_1_151279_153675 or NODE_1_153739_156111 or NODE_2_37061_39502 or NODE_2_274229_275530)) or NODE_1_3334507_3335034 or NODE_2_143262_142675.
- H+ + NADPH + Ubiquinone-8 => NADP + Ubiquinol-8 in the cytosol. quinone reductase (EC 1.6.5.2), encoded by NODE_1_3334507_3335034 or NODE_2_143262_142675.
- H+ + NADPH + 2-Demethylmenaquinone 8 => NADP + 2-Demethylmenaquinol 8 in the cytosol. quinone reductase (EC 1.6.5.2), encoded by NODE_1_3334507_3335034 or NODE_2_143262_142675.
- H+ + NADPH + Menaquinone6 => NADP + Menaquinol6 in the cytosol. quinone reductase (EC 1.6.5.2), encoded by NODE_1_3334507_3335034 or NODE_2_143262_142675.
- H+ + NADPH + 2-demethylmenaquinone-6 => NADP + 2-[(2E,6E,10E,14E,18E)-3,7,11,15,19,23-hexamethyltetracosa-2,6,10,14,18,22-hexaen-1-yl]naphthalene-1,4-diol in the cytosol. quinone reductase (EC 1.6.5.2), encoded by NODE_1_3334507_3335034 or NODE_2_143262_142675.
- H+ + NADH + 2-demethylmenaquinone-6 => NAD + 2-[(2E,6E,10E,14E,18E)-3,7,11,15,19,23-hexamethyltetracosa-2,6,10,14,18,22-hexaen-1-yl]naphthalene-1,4-diol in the cytosol. quinone reductase (EC 1.6.5.2), encoded by NODE_1_3334507_3335034 or NODE_2_143262_142675.
- H+ + NADH + Menaquinone6 => NAD + Menaquinol6 in the cytosol. quinone reductase (EC 1.6.5.2), encoded by NODE_1_3334507_3335034 or NODE_2_143262_142675.

Genes: NODE_1_938512_936710, NODE_1_936507_934981, NODE_1_934971_933517, NODE_1_945021_943687, NODE_1_1333870_1332242, NODE_1_948538_947420, NODE_1_947311_945524, NODE_1_1331184_1329481, NODE_1_943637_943164, NODE_1_940908_939934, NODE_1_1660105_1661016, NODE_1_151279_153675, NODE_1_153739_156111, NODE_2_37061_39502, NODE_2_274229_275530, NODE_1_3334507_3335034, NODE_2_143262_142675

Subsystem: MQL6-NADH-OXIDO